# Phosphatidylethanolamine Biosynthesis PE(20:3(5Z,8Z,11Z)-O(14R,15S)/15:0) (SMP0127380, PW128999)

Organism: Homo sapiens
Category: Metabolic

## Summary
Phosphatidylethanolamines (PE) are a class of phospholipids that incorporate a phosphoric acid headgroup into a diacylglycerol backbone. They are the second most abundant phospholipid in eukaryotic cell membranes, and contrary to phosphatidylcholine, it is concentrated with phosphatidylserine in the cell membrane's inner leaflet. In Homo sapiens, there exist two phosphatidylethanolamine biosynthesis pathways. In the visualization, all enzymes that are dark green in colour are membrane-localized. The first pathway synthesizes phosphatidylethanolamine from ethanolamine via the Kennedy pathway. First, the cytosol-localized enzyme choline/ethanolamine kinase catalyzes the conversion of choline into phosphocholine. Second, choline-phosphate cytidylyltransferase, localized to the endoplasmic reticulum membrane, catalyzes the conversion of phosphocholine to CDP-choline. Last, choline/ethanolaminephosphotransferase catalyzes phosphatidylcholine biosynthesis from CDP-choline. It requires either magnesium or manganese ions as cofactors. Phosphatidylethanolamine is also synthesized from phosphatidylserine at the mitochondrial inner membrane by phosphatidylserine decarboxylase. Phosphatidylserine, itself, is synthesized using a base-exchange reaction with phosphatidylcholine. This reaction is catalyzed by phosphatidylserine synthase which is located in the endoplasmic reticulum membrane.

## Reactions among these elements
1. Ethanolamine + Adenosine triphosphate => O-Phosphoethanolamine + Adenosine diphosphate + Hydrogen Ion; catalysed by Choline/ethanolamine kinase (CHKA)
2. Cytidine triphosphate + O-Phosphoethanolamine => Pyrophosphate + CDP-ethanolamine; catalysed by Ethanolamine-phosphate cytidylyltransferase (PCYT2)

## Proteins
Choline/ethanolamine kinase (CHKB, Q9Y259); Ethanolamine-phosphate cytidylyltransferase (PCYT2, Q99447); PhosphatidylSerine SYnthase; Choline/EthanolaminePhosphoTransferase

## Genes in the diagram
CHKA, PTDSS1, PISD, CEPT1

## Metabolites
Adenosine diphosphate; Adenosine triphosphate; Carbon dioxide; CDP-ethanolamine; Choline; Cytidine monophosphate; Cytidine triphosphate; Ethanolamine; Hydrogen Ion; L-Serine; O-Phosphoethanolamine; Phosphatidylcholine; Pyrophosphate

## References
PMID 22791820, PMID 10893425, PMID 19915674, PMID 1618328, PMID 16554811, PMID 15489334, PMID 9083101, PMID 14702039